# De Novo Triacylglycerol Biosynthesis TG(16:0/18:3(6Z,9Z,12Z)/20:3(8Z,11Z,14Z)) (SMP0065269, PW066279)

Organism: Mus musculus
Category: Metabolic

## Summary
A triglyceride (TG, triacylglycerol, TAG, or triacylglyceride) is an ester derived from glycerol and three fatty acids. Triglycerides are the main constituents of body fat in humans and other animals, as well as vegetable fat. They are also present in the blood to enable the bidirectional transference of adipose fat and blood glucose from the liver, and are a major component of human skin oils (Wikipedia). De novo biosynthesis of triglycerides is also known as the phosphatidic acid pathway, and it is mainly associated with the liver and adipose tissue. All membrane-localized enzymes are coloured dark green in the image. First, dihydroxyacetone phosphate (or glycerone phosphate) from glycolysis is used by the cytosolic enzyme glycerol-3-phosphate dehydrogenase [NAD(+)] to synthesize sn-glycerol 3-phosphate. Second, the mitochondrial outer membrane enzyme glycerol-3-phosphate acyltransferase esterifies an acyl-group to the sn-1 position of sn-glycerol 3-phosphate to form 1-acyl-sn-glycerol 3-phosphate (lysophosphatidic acid or LPA). The next three steps are localized to the endoplasmic reticulum membrane. The enzyme 1-acyl-sn-glycerol-3-phosphate acyltransferase converts LPA into phosphatidic acid (1,2-diacyl-sn-glycerol 3-phosphate) by esterifying an acyl-group to the sn-2 position of the glycerol backbone. Next, magnesium-dependent phosphatidate phosphatase catalyzes the conversion of phosphatidic acid into diacylglycerol. Last, the enzyme diacylglycerol O-acyltransferase synthesizes triacylglycerol from diacylglycerol and a fatty acyl-CoA.

## Reactions
1. NADH + Dihydroxyacetone phosphate + Hydrogen Ion => NAD + Glycerol 3-phosphate; catalyst: Glycerol-3-phosphate dehydrogenase [NAD(+)], cytoplasmic (Gpd1)
2. Palmityl-CoA + Glycerol 3-phosphate => Coenzyme A + LPA(16:0/0:0); catalyst: Glycerol-3-phosphate acyltransferase 1, mitochondrial (Gpam)
3. Transport: LPA(16:0/0:0) [Mitochondrial Outer Membrane] => LPA(16:0/0:0) [Endoplasmic Reticulum Membrane]
4. LPA(16:0/0:0) + gamma-Linolenoyl-CoA => Coenzyme A + PA(16:0/18:3(6Z,9Z,12Z)); catalyst: 1-acyl-sn-glycerol-3-phosphate acyltransferase beta (Agpat2)
5. PA(16:0/18:3(6Z,9Z,12Z)) + Water => DG(16:0/18:3(6Z,9Z,12Z)/0:0) + Phosphate; catalyst: Phosphatidate phosphatase LPIN1 (Lpin1)
6. DG(16:0/18:3(6Z,9Z,12Z)/0:0) + Dihomo-gamma-Linolenoyl-CoA => TG(16:0/18:3(6Z,9Z,12Z)/20:3(8Z,11Z,14Z)) + Coenzyme A; catalyst: Diacylglycerol O-acyltransferase 1 (Dgat1)

## Linked pathways
Glycolysis via Dihydroxyacetone phosphate

## Proteins
Diacylglycerol O-acyltransferase 1 (Dgat1, Q9Z2A7); Glycerol-3-phosphate acyltransferase 1, mitochondrial (Gpam, Q61586); Phosphatidate phosphatase LPIN1 (Lpin1, Q91ZP3); 1-acyl-sn-glycerol-3-phosphate acyltransferase beta (Agpat2, Q8K3K7); Glycerol-3-phosphate dehydrogenase [NAD(+)], cytoplasmic (Gpd1, P13707)

## Metabolites
Coenzyme A; DG(16:0/18:3(6Z,9Z,12Z)/0:0); Dihomo-gamma-Linolenoyl-CoA; Dihydroxyacetone phosphate; Glycerol 3-phosphate; Hydrogen Ion; LPA(16:0/0:0); NAD; NADH; PA(16:0/18:3(6Z,9Z,12Z)); Palmityl-CoA; Phosphate; TG(16:0/18:3(6Z,9Z,12Z)/20:3(8Z,11Z,14Z)); Water; gamma-Linolenoyl-CoA